One subsystem of blankName (saracardoso/Metabolic_Models), a genome-scale metabolic model of Homo sapiens: 57 reactions and 31 genes.

1. MAR01437, EC 2.3.3.10
   acetoacetyl-CoA + acetyl-CoA + H2O → CoA + H+ + HMG-CoA  (cytosol)
   Genes: HMGCS1
   Evidence: PMID 7913309, 11087424, 11108725, 1358203, 7893153 Closed in the default model.

2. MAR01451, EC 4.1.1.33
   (R)-5-diphosphomevalonate + ATP → ADP + CO2 + isopentenyl-pPP + Pi  (cytosol)
   Genes: MVD
   Evidence: PMID 8626466, 11108725, 12121718, 12520181, 12736493, 12913254, 14972328, 15467276, 17180682, 8626466, 9375384

3. MAR01457, EC 2.5.1.1, 2.5.1.10, 2.5.1.29
   dimethylallyl-PP + isopentenyl-pPP → geranyl-PP + PPi  (cytosol)
   Genes: GGPS1 or FDPS
   Evidence: PMID 10026212, 9741684, 16684881, 11108725, 12121718, 17180682, 7295734, 8119922, 8188698

4. MAR01460, EC 2.5.1.1, 2.5.1.10, 2.5.1.29
   geranyl-PP + isopentenyl-pPP → farnesyl-PP + PPi  (cytosol)
   Genes: GGPS1 or FDPS
   Evidence: PMID 10026212, 9741684, 16684881, 11108725, 12121718, 17180682, 7295734, 8119922, 8188698

5. MAR01531, EC 1.14.13.15
   H+ + NADH + O2 + provitamin D3 → 27alpha-hydroxy-7-dehydrocholesterol + H2O + NAD+  (cytosol)
   Genes: CYP27A1
   Evidence: PMID 11254748, 12581873

6. MAR01570, EC 1.3.1.72
   H+ + NADPH + zymosterol → cholestenol + NADP+  (cytosol)
   Genes: DHCR24
   Evidence: PMID 12162789, 9291139, 9638657 Closed in the default model.

7. MAR01577, EC 4.1.3.4
   HMG-CoA → acetoacetate + acetyl-CoA  (mitochondria)
   Genes: HMGCL or HMGCLL1
   Evidence: PMID 8440722, 164460, 8440722 Closed in the default model.

8. MAR01576, EC 6.2.1.16
   acetoacetate + ATP + CoA → acetoacetyl-CoA + AMP + PPi  (mitochondria)
   Genes: AACS
   Evidence: PMID 4073493 Closed in the default model.

9. MAR03105, EC 2.3.1.9
   acetoacetyl-CoA + CoA ⇌ 2 acetyl-CoA  (peroxisome)
   Genes: ACAT2
   Evidence: PMID 10064897, 10806397, 1121274, 11330060, 15733928, 1679347, 16927236, 17236799, 1735445, 1979337, 3194209, 6131897, 6378901, 7911016, 8241273

10. MAR04630, EC 1.1.1.34
   2 H+ + HMG-CoA + 2 NADPH → (R)-mevalonate + CoA + 2 NADP+  (peroxisome)
   Genes: HMGCR
   Evidence: PMID 10698924, 11108725, 12454262, 3745272, 3883347 Closed in the default model.

11. Mevalonate Kinase (ATP), EC 2.7.1.36
   (R)-mevalonate + ATP → ADP + H+ + (R)-5-phosphomevalonate  (peroxisome)
   Genes: MVK
   Evidence: PMID 11111079

12. Phosphomevalonate Kinase, EC 2.7.4.2
   ATP + (R)-5-phosphomevalonate → ADP + (R)-5-diphosphomevalonate  (peroxisome)
   Genes: PMVK
   Evidence: PMID 11111079

13. Diphosphomevalonate Decarboxylase, EC 4.1.1.33
   ATP + (R)-5-diphosphomevalonate → ADP + CO2 + isopentenyl-pPP + Pi  (peroxisome)
   Genes: MVD
   Evidence: PMID 8188698

14. Dimethylallyltranstransferase, EC 2.5.1.1
   isopentenyl-pPP + dimethylallyl-PP → PPi + geranyl-PP  (peroxisome)
   Genes: FDPS
   Evidence: PMID 8188698 Closed in the default model.

15. Geranyltranstransferase, EC 2.5.1.10
   isopentenyl-pPP + geranyl-PP → PPi + farnesyl-PP  (peroxisome)
   Genes: FDPS
   Evidence: PMID 8188698 Closed in the default model.

16. Isopentenyl-Diphosphate D-Isomerase, EC 5.3.3.2
   isopentenyl-pPP → dimethylallyl-PP  (peroxisome)
   Genes: IDI1 or IDI2
   Evidence: PMID 11111079 Closed in the default model.

17. Hydroxymethylglutaryl Coenzyme A Lyase, EC 4.1.3.4
   HMG-CoA → acetyl-CoA + acetoacetate  (peroxisome)
   Genes: HMGCL
   Evidence: PMID 11111079

18. Cytochrome P450 Lanosterol 14-Alpha-Demethylase (NADP), EC 1.14.14.1
   2 H+ + lanosterol + 3 NADPH + 3 O2 → 4,4-dimethyl-5alpha-cholesta-8,14,24-trien-3beta-ol + formate + 4 H2O + 3 NADP+  (cytosol)
   Genes: CYP4F8
   Evidence: PMID 10405341

19. Cholesterol Monooxygenase
   cholesterol + H+ + NADPH + O2 ⇌ H2O + NADP+ + 20-hydroxycholesterol  (mitochondria)
   Evidence: PMID 1525048

20. Squalene Synthase, EC 2.5.1.21
   H+ + NADPH + 2 farnesyl-PP → NADP+ + 2 PPi + squalene  (endoplasmic reticulum)
   Genes: FDFT1
   Evidence: PMID 1318747

21. Squalene Epoxidase, Endoplasmic Reticular (NADP), EC 1.14.99.7
   H+ + NADPH + O2 + squalene → H2O + NADP+ + squalene 2,3-oxide  (endoplasmic reticulum)
   Genes: SQLE
   Evidence: PMID 1964954

22. Lanosterol Synthase, EC 5.4.99.7
   squalene 2,3-oxide → lanosterol  (endoplasmic reticulum)
   Genes: LSS
   Evidence: PMID 17925399, 17925400, 18830876, 18830877

23. Lanosterol, NADPH:Oxygen Oxidoreductase (14-Methyl Cleaving), EC 1.14.13.70
   2 H+ + 3 NADPH + 3 O2 + lanosterol → formate + 4 H2O + 3 NADP+ + 4,4-dimethyl-5alpha-cholesta-8,14,24-trien-3beta-ol  (endoplasmic reticulum)
   Genes: CYP51A1
   Evidence: PMID 11969204, 7946524

24. C-14 Sterol Reductase, EC 1.3.1.70
   H+ + NADPH + 4,4-dimethyl-5alpha-cholesta-8,14,24-trien-3beta-ol → NADP+ + 14-demethyllanosterol  (endoplasmic reticulum)
   Genes: TM7SF2
   Evidence: PMID 16784888

25. C-4 Sterol Methyl Oxidase (4, 4-Dimethylzymosterol), EC 4.2.1.17
   3 H+ + 3 NADPH + 3 O2 + 14-demethyllanosterol → 4 H2O + 3 NADP+ + 4alpha-carboxy-4beta-methyl-5alpha-cholesta-8,24-dien-3beta-ol  (endoplasmic reticulum)
   Genes: MSMO1

26. C-3 Sterol Dehydrogenase (4-Methylzymosterol)
   NADP+ + 4alpha-carboxy-4beta-methyl-5alpha-cholesta-8,24-dien-3beta-ol → CO2 + H+ + NADPH + 3-keto-4-methylzymosterol  (endoplasmic reticulum)
   Genes: NSDHL
   Evidence: PMID 10710235, 14506130

27. C-4 Methyl Sterol Oxidase
   NADP+ + O2 + 3-keto-4-methylzymosterol → CO2 + H+ + NADPH + Zymosterol Intermediate 2  (endoplasmic reticulum)
   Genes: NSDHL

28. C-3 Sterol Keto Reductase (Zymosterol), EC 4.2.1.17
   H+ + NADPH + Zymosterol Intermediate 2 → NADP+ + zymosterol  (endoplasmic reticulum)
   Genes: HSD17B4
   Evidence: PMID 12829805

29. 3-Beta-Hydroxysteroid-Delta (8), Delta (7)-Isomerase, EC 5.3.3.5
   zymosterol → 5alpha-cholesta-7,24-dien-3beta-ol  (endoplasmic reticulum)
   Genes: EBP
   Evidence: PMID 10391219

30. Lathosterol Oxidase, EC 1.3.3.2
   H+ + NADPH + O2 + 5alpha-cholesta-7,24-dien-3beta-ol → 2 H2O + NADP+ + 7-dehydrodesmosterol  (endoplasmic reticulum)
   Genes: SC5D
   Evidence: PMID 10344195

31. 7-Dehydrocholesterol Reductase, EC 1.3.1.21
   H+ + NADPH + 7-dehydrodesmosterol → NADP+ + desmosterol  (endoplasmic reticulum)
   Genes: DHCR7
   Evidence: PMID 9465114

32. 24-Dehydrocholesterol Reductase [Precursor], EC 2.3.1.42
   FADH2 + desmosterol → cholesterol + FAD  (endoplasmic reticulum)
   Genes: DHCR24
   Evidence: PMID 17984220, 19520779, 19520780 Closed in the default model.

33. Desmosterol Reductase
   H+ + NADPH + desmosterol → cholesterol + NADP+  (endoplasmic reticulum)
   Genes: DHCR24
   Evidence: PMID 17015489, 18216769, 6833883, 11229876 Closed in the default model.

34. Delta24-Sterol Reductase, EC 1.3.1.72
   H+ + NADPH + zymosterol → NADP+ + cholestenol  (endoplasmic reticulum)
   Genes: DHCR24
   Evidence: PMID 12162789, 9291139, 9638657 Closed in the default model.

35. 3-Beta-Hydroxysteroid-Delta (8), Delta (7)-Isomerase, EC 5.3.3.5
   cholestenol → lathosterol  (endoplasmic reticulum)
   Genes: EBP
   Evidence: PMID 10391219

36. Lathosterol Oxidase, EC 1.3.3.2
   H+ + NADPH + O2 + lathosterol → 2 H2O + NADP+ + provitamin D3  (endoplasmic reticulum)
   Genes: SC5D or CYP7A1
   Evidence: PMID 10344195

37. 7-Dehydrocholesterol Reductase, EC 1.3.1.21
   H+ + NADPH + provitamin D3 → cholesterol + NADP+  (endoplasmic reticulum)
   Genes: DHCR7
   Evidence: PMID 15670717

38. Lanosterol D24-Reductase, EC 1.3.1.72
   NADP+ + lathosterol → H+ + NADPH + 5alpha-cholesta-7,24-dien-3beta-ol  (endoplasmic reticulum)
   Genes: DHCR24
   Evidence: PMID 7946524 Closed in the default model.

39. 5Alpha-Cholest-7-En-3Beta-Ol Delta7-Delta8-Isomerase, EC 5.3.3.5
   lathosterol ⇌ cholestenol  (endoplasmic reticulum)
   Genes: EBP
   Evidence: PMID 12133002, 4475632, 5810070

40. C-4 Methyl Sterol Oxidase
   NAD+ + O2 + 3-keto-4-methylzymosterol → CO2 + H+ + NADH + Zymosterol Intermediate 2  (endoplasmic reticulum)
   Genes: MSMO1 or NSDHL Closed in the default model.

41. Hydroxysteroid (17-Beta) Dehydrogenase 7, EC 1.1.1.270
   3 H+ + NADP+ + 3-keto-4-methylzymosterol ⇌ NADPH + 4alpha-methylzymosterol  (endoplasmic reticulum)
   Genes: HSD17B7
   Evidence: PMID 10544267, 12732193, 12829805

42. Biosynthesis of Steroids Enzyme Catalyzed
   2 H2O + 4alpha-methylzymosterol → CO2 + 6 H+ + zymosterol  (endoplasmic reticulum)
   Evidence: PMID 11108725

43. C-3 Sterol Dehydrogenase (4-Methylzymosterol)
   NAD+ + 4alpha-carboxy-4beta-methyl-5alpha-cholesta-8,24-dien-3beta-ol → CO2 + H+ + NADH + 3-keto-4-methylzymosterol  (endoplasmic reticulum)
   Genes: NSDHL
   Evidence: PMID 12829805 Closed in the default model.

44. 4, 4-Dimethyl-5A-Cholesta-8, 24-Dien-3B-Ol:NADP+ D14-Oxidoreductase, EC 1.3.1.70
   NADP+ + 14-demethyllanosterol → H+ + NADPH + 4,4-dimethyl-5alpha-cholesta-8,14,24-trien-3beta-ol  (endoplasmic reticulum)
   Genes: TM7SF2
   Evidence: PMID 11969204, 7946524 Closed in the default model.

45. Methylsterol Monooxygenase, EC 1.14.13.72
   H+ + NADPH + 2 O2 + 14-demethyllanosterol → 2 H2O + NADP+ + 4alpha-carboxy-4beta-methyl-5alpha-cholesta-8,24-dien-3beta-ol  (endoplasmic reticulum)
   Evidence: PMID 14653780, 6299366, 7430141 Closed in the default model.

46. Presqualene Diphosphate:Farnesyl-Diphosphate Farnesyltransferase, EC 2.5.1.21
   H+ + NADPH + presqualene-PP ⇌ NADP+ + PPi + squalene  (endoplasmic reticulum)
   Genes: FDFT1
   Evidence: PMID 10449533, 1527001, 7864626, 8509416

47. Farnesyl-Diphosphate:Farnesyl-Diphosphate Farnesyltransferase, EC 2.5.1.21
   2 farnesyl-PP ⇌ PPi + presqualene-PP  (endoplasmic reticulum)
   Genes: FDFT1
   Evidence: PMID 11108725, 1527001, 17180682, 7864626, 8509416

48. RE3180C
   3 24,25-dihydrolanosterol + CO2 → 2 H2O + 3 4,4-Dimethylcholesta-8(9),14-Dien-3Beta-Ol + 4 One Carbon Unit  (cytosol)
   Evidence: PMID 11111101 Closed in the default model.

49. Delta14-Sterol Reductase, EC 1.3.1.70
   H+ + NADPH + 4,4-Dimethylcholesta-8(9),14-Dien-3Beta-Ol → 4,4-dimethyl-5alpha-cholesta-8-en-3-beta-ol + NADP+  (cytosol)
   Genes: TM7SF2
   Evidence: PMID 11111101 Closed in the default model.

50. RE3181C
   CO2 + 3 lanosterol → 3 4,4-dimethyl-5alpha-cholesta-8,14,24-trien-3beta-ol + 2 H2O + 4 One Carbon Unit  (cytosol)
   Evidence: PMID 11111101 Closed in the default model.

51. Hydrolysis of 1-Gamma-Linolenoyl-Cholesterol, Cholesterol-Ester (18:3, Delta 6, 9, 12), EC 3.1.1.13
   H2O + 1-Gamma-Linolenoyl-Cholesterol, Cholesterol-Ester (18:3, Delta 6, 9, 12) → cholesterol + gamma-linolenate + H+  (lysosome)
   Genes: LIPA or CEL
   Evidence: PMID 377822 Closed in the default model.

52. Hydrolysis of 1-Linoleoyl-Cholesterol, Cholesterol-Ester (18:2, Delta 9, 12), EC 3.1.1.13
   H2O + 1-Linoleoyl-Cholesterol, Cholesterol-Ester (18:2, Delta 9, 12) → cholesterol + H+ + linoleate  (lysosome)
   Genes: LIPA or CEL
   Evidence: PMID 377822 Closed in the default model.

53. Hydrolysis of 1-Vaccenoyl-Cholesterol, Cholesterol-Ester (18:1, Delta 11), EC 3.1.1.13
   H2O + 1-Vaccenoyl-Cholesterol, Cholesterol-Ester (18:1, Delta 11) → cholesterol + cis-vaccenic acid + H+  (lysosome)
   Genes: LIPA or CEL
   Evidence: PMID 377822 Closed in the default model.

54. Hydrolysis of 1-Timnodnoyl-Cholesterol, Cholesterol-Ester (20:5, Delta 5, 8, 11, 14, 17), EC 3.1.1.13
   H2O + 1-Timnodnoyl-Cholesterol, Cholesterol-Ester (20:5, Delta 5,8,11,14,17) → cholesterol + EPA + H+  (lysosome)
   Genes: LIPA or CEL
   Evidence: PMID 377822 Closed in the default model.

55. Hydrolysis of Cholesteryl Arachidonate, Cholesterol-Ester (20:4, Delta 5, 8, 11, 14), EC 3.1.1.13
   H2O + Cholesteryl Arachidonate, Cholesterol-Ester (20:4, Delta 5,8,11,14) → arachidonate + cholesterol + H+  (lysosome)
   Genes: LIPA or CEL
   Evidence: PMID 377822 Closed in the default model.

56. Hydrolysis of Cholesteryl Docosahexanoate, Cholesterol-Ester (22:6, Delta 4, 7, 10, 13, 16, 19), EC 3.1.1.13
   H2O + Cholesteryl Docosahexanoate, Cholesterol-Ester (22:6, Delta 4,7,10,13,16,19) → cholesterol + DHA + H+  (lysosome)
   Genes: LIPA or CEL
   Evidence: PMID 377822 Closed in the default model.

57. Formation of Mevalonate-Lactone
   (R)-mevalonate + H+ → H2O + Mevalonate-Lactone  (cytosol)
   Evidence: PMID 11522061 Closed in the default model.

Subsystem: Cholesterol metabolism